PENTOSE PHOSPHATE PATHWAY in an organism or community that the file does not name
Subsystem of reduced_model (LewisLabUCSD/iCHO3K), a genome-scale metabolic model of an organism or community that the file does not name. It holds 17 reactions and 17 genes.

reaction | equation | compartment | EC | gene rule | PMID
GULN3D: L-gulonate 3-dehydrogenase | NAD(1-) + L-gulonate <-> H+ + NADH(2-) + 3-dehydro-L-gulonate | cytosol | 1.1.1.45 | 100763866 | -
DGULND: dehydro-L-gulonate decarboxylase | H+ + 3-dehydro-L-gulonate -> CO2 + L-xylulose | cytosol | 4.1.1.34 | - | -
XYLUR: xylulose reductase | H+ + NADPH(-4) + L-xylulose <-> NADP(-3) + xylitol | cytosol | 1.1.1.10 | 100769825 | -
G6PDH2r: glucose 6-phosphate dehydrogenase | NADP(-3) + D-Glucose 6-phosphate <-> H+ + NADPH(-4) + 6-O-phosphonato-D-glucono-1,5-lactone(2-) | cytosol | 1.1.1.363, 1.1.1.49 | 100689469 | -
PGL: 6-phosphogluconolactonase | H2O + 6-O-phosphonato-D-glucono-1,5-lactone(2-) -> H+ + 6-Phospho-D-gluconate | cytosol | 3.1.1.31 | 100774660 | -
GND: phosphogluconate dehydrogenase | NADP(-3) + 6-Phospho-D-gluconate -> NADPH(-4) + CO2 + D-ribulose 5-phosphate(2-) | cytosol | 1.1.1.351, 1.1.1.44 | 100765199 | -
RPE: ribulose 5-phosphate 3-epimerase | D-ribulose 5-phosphate(2-) <-> D-xylulose 5-phosphate(2-) | cytosol | 5.1.3.1 | 100756130 | -
TKT1: transketolase | alpha-D-Ribose 5-phosphate + D-xylulose 5-phosphate(2-) <-> Glyceraldehyde 3-phosphate + Sedoheptulose 7-phosphate | cytosol | 2.2.1.1 | (100772462) or (100774058) or (100754020) | -
TKT2: transketolase | D-xylulose 5-phosphate(2-) + D-Erythrose 4-phosphate <-> Glyceraldehyde 3-phosphate + D-Fructose 6-phosphate | cytosol | 2.2.1.1 | (100772462) or (100774058) or (100754020) | -
TALA: transaldolase | Glyceraldehyde 3-phosphate + Sedoheptulose 7-phosphate <-> D-Fructose 6-phosphate + D-Erythrose 4-phosphate | cytosol | 2.2.1.2 | 100689344 | -
RPI: ribose-5-phosphate isomerase | alpha-D-Ribose 5-phosphate <-> D-ribulose 5-phosphate(2-) | cytosol | 5.3.1.6 | 100765051 | -
XYLTD_Dr: xylitol dehydrogenase (D-xyulose-forming) | NAD(1-) + xylitol <-> H+ + NADH(2-) + D-xylulose | cytosol | - | - | -
XYLK: xylulokinase | ATP(4-) + D-xylulose -> H+ + ADP(3-) + D-xylulose 5-phosphate(2-) | cytosol | 2.7.1.17 | 100750577 | -
PPM: phosphopentomutase | alpha-D-Ribose 1-phosphate <-> alpha-D-Ribose 5-phosphate | cytosol | 5.4.2, 5.4.2.2, 5.4.2.7 | 100761029 | -
PRPPS: phosphoribosylpyrophosphate synthetase | ATP(4-) + alpha-D-Ribose 5-phosphate <-> H+ + AMP(2-) + 5-Phospho-alpha-D-ribose 1-diphosphate | cytosol | 2.7.6.1 | (100767893) or (100759137) or (100759532) | -
G6PDH1rer: glucose-6-phosphate dehydrogenase, endoplasmic reticulum | NAD(1-) + D-Glucose 6-phosphate <-> H+ + NADH(2-) + 6-O-phosphonato-D-glucono-1,5-lactone(2-) | endoplasmic reticulum | - | 100770090 | -
G6PDH2rer: glucose 6-phosphate dehydrogenase, endoplasmic reticulum | NADP(-3) + D-Glucose 6-phosphate <-> H+ + NADPH(-4) + 6-O-phosphonato-D-glucono-1,5-lactone(2-) | endoplasmic reticulum | - | 100770090 | -

Genes: 100689469, 100763866, 100761029, 100767893, 100759137, 100759532, 100772462, 100774058, 100754020, 100770090, 100774660, 100756130, 100765051, 100689344, 100750577, 100769825, 100765199